One subsystem of mergedModel (LewisLabUCSD/celegans_reconciliation), a genome-scale metabolic model of Caenorhabditis elegans: 31 reactions and 5 genes.

- AMP -> in the extracellular space. AMP excretion, encoded by NA. GENE_LIST:
Equation: amp[e] =
- -> Bacteria in diet in the extracellular space. Bacterial uptake, encoded by NA. GENE_LIST:
Equation: BAC[e] =
- 6 H2O [cytosol] + 6 ATP [cytosol] + Bacteria in diet [extracellular space] -> 6 Phosphate [cytosol] + 6 H+ [cytosol] + 6 ADP [cytosol] + 0.099745 DNA component of bacterial diet [extracellular space] + 0.152754 glycogen (bacteria) [extracellular space] + 0.008331 Lipopolysaccharide (bacteria) [extracellular space] + 0.027377 Peptidoglycan subunit of bacteria [extracellular space] + 0.129212 phospholipid component of E. coli diet [extracellular space] + 5.03713 Protein component of bacterial diet [extracellular space] + 0.636031 RNA component of bacterial diet [extracellular space] + Soluble pool in bacterial diet [extracellular space]. Bacterial degradation, encoded by NA. GENE_LIST:
Equation: BAC[e] + (6.0) atp[c] + (6.0) h2o[c] = (0.129212) phospholipid_BAC[e] + (5.037126) protein_BAC[e] + (0.027377) peptido_BAC[e] + (0.152754) glycogen_BAC[e] + soluble_BAC[e] + (0.008331) lps_BAC[e] + (0.099745) dna_BAC[e] + (0.636031) rna_BAC[e] + (6.0) adp[c] + (6.0) h[c] + (6.0) pi[c]
- DNA component of bacterial diet [extracellular space] -> DNA component of bacterial diet [cytosol]. Bacterial DNA uptake during digestion, encoded by NA. GENE_LIST:
Equation: dna_BAC[e] = dna_BAC[c]
- DNA component of bacterial diet -> 0.246507 dAMP + 0.253493 dGMP + 0.253493 dCMP + 0.246507 dTMP in the cytosol. Bacterial DNA degradation, encoded by ND. GENE_LIST:
Equation: [c] : dna_BAC = (0.246507) damp + (0.253493) dcmp + (0.253493) dgmp + (0.246507) dtmp
- glycogen (bacteria) [extracellular space] -> glycogen (bacteria) [cytosol]. glycogen assimilation, encoded by NA. GENE_LIST:
Equation: glycogen_BAC[e] = glycogen_BAC[c]
- 0.5 Phosphate + glycogen (bacteria) -> 0.5 D-Glucose 1-phosphate + 0.5 Limited dextrin 1 in the cytosol. bacterial glycogen degradation, encoded by pygl-1 [WBGene00020696]. GENE_LIST: T22F3.3
Equation: [c] : glycogen_BAC + (0.5) pi = (0.5) g1p + (0.5) dxtrn1
- Lipopolysaccharide (bacteria) -> KDO(2)-lipid (A) (bacteria) + Outer section of lipopolysaccharide (bacteria) in the extracellular space. Bacterial LPS degradation into lipa (inner LPS plus first two outer monomers) and outerlps_BAC (the rest of LPS), encoded by ND. GENE_LIST:
Equation: [e] : lps_BAC = lipa_BAC + outerlps_BAC
- KDO(2)-lipid (A) (bacteria) [extracellular space] -> KDO(2)-lipid (A) (bacteria) [cytosol]. Bacterial lipa (inner LPS and first two monomers of outer section) uptake, encoded by NA. GENE_LIST:
Equation: lipa_BAC[e] = lipa_BAC[c]
- 5 H2O + 4 NADH + KDO(2)-lipid (A) (bacteria) -> 2 alpha-D-Ribose 5-phosphate + 4 NAD+ + 2 Pyruvate + 5 tetradecanoate (n-C14:0) + Dodecanoate (n-C12:0) + 2 D-Glucosamine in the cytosol. Bacterial lipa (inner LPS and first two monomers of outer section) degradation, encoded by ND. GENE_LIST:
Equation: [c] : lipa_BAC + (4) nadh + (5) h2o = ddca + (5) ttdca + (4) nad + (2) r5p + (2) pyr + (2) gam
- Outer section of lipopolysaccharide (bacteria) [extracellular space] -> Outer section of lipopolysaccharide (bacteria) [cytosol]. Bacterial outer LPS (except for the first two monomers embedded in lipa) uptake, encoded by NA. GENE_LIST:
Equation: outerlps_BAC[e] = outerlps_BAC[c]
- 10 H2O + 4 H+ + 2 NADH + Outer section of lipopolysaccharide (bacteria) -> 2 Ethanolamine + 9 alpha-D-Glucose + 2 NAD+ + Pyruvate in the cytosol. Bacterial outer LPS (except for the first two monomers embedded in lipa) degradation, encoded by ND. GENE_LIST:
Equation: [c] : outerlps_BAC + (10) h2o + (4) h + (2) nadh = (9) glc-D-A + (2) etha + pyr + (2) nad
- Peptidoglycan subunit of bacteria [extracellular space] -> Peptidoglycan subunit of bacteria [cytosol]. Bacterial peptidoglycan uptake during digestion, encoded by NA. GENE_LIST:
Equation: peptido_BAC[e] = peptido_BAC[c]
- 8 H2O + H+ + Peptidoglycan subunit of bacteria -> CO2 + 2 N-Acetyl-D-glucosamine + L-lysine + L-glutamate + D-lactate + 3 L-Alanine in the cytosol. Bacterial peptidoglycan degradation, encoded by ND. GENE_LIST:
Equation: [c] : peptido_BAC + h + (8) h2o = (2) acgam + lac-D + glu-L + (3) ala-L + lys-L + co2
- phospholipid component of E. coli diet -> 0.050017 Cardiolipin (bacteria) + 0.750046 Phosphatidylethanolamine (bacteria) + 0.179791 Phosphatidylglycerol (bacteria) + 0.020146 Phosphatidylserine (bacteria) in the extracellular space. Bacterial phospholipid composition, encoded by NA. GENE_LIST:
Equation: [e] : phospholipid_BAC = (0.179791) pg_BAC + (0.750046) pe_BAC + (0.020146) ps_BAC + (0.050017) clpn_BAC
- Cardiolipin (bacteria) [extracellular space] -> Cardiolipin (bacteria) [cytosol]. Bacterial cardiolipin uptake, encoded by NA. GENE_LIST:
Equation: clpn_BAC[e] = clpn_BAC[c]
- Cardiolipin (bacteria) -> Phosphatidate (bacteria) + Phosphatidylglycerol (bacteria) in the cytosol. Bacterial cardiolipin degradation (major components), encoded by NA. GENE_LIST:
Equation: [c] : clpn_BAC = pg_BAC + pa_BAC
- 3 H2O + Phosphatidate (bacteria) -> Glycerol + Phosphate + H+ + 2 R total from bacterial diet in the cytosol. Bacterial phosphatidate degradation, encoded by C07E3.9 [WBGene00007419] or Y69A2AL.2 [WBGene00044468]. GENE_LIST: C07E3.9; Y69A2AL.2
Equation: [c] : pa_BAC + (3) h2o = glyc + (2) Rtotal_BAC + h + pi
- R total from bacterial diet -> 0.430027 Hexadecanoate (n-C16:0) + 0.056282 tetradecanoate (n-C14:0) + 0.042082 Palmitoleic acid + 0.311026 cis-9,10-methylenehexadecanoic acid + 0.065863 cis-11,12-methyleneoctadecanoic acid + 0.09472 Vaccenic acid in the cytosol. Bacterial fatty acid composition, encoded by NA. GENE_LIST:
Equation: [c] : Rtotal_BAC = (0.056282) ttdca + (0.430027) hdca + (0.042082) fa16p1n7 + (0.311026) fa17c9 + (0.065863) fa19c11 + (0.09472) vacc
- 3 H2O + Phosphatidylglycerol (bacteria) -> Glycerol 3-phosphate + Glycerol + 3 H+ + 2 R total from bacterial diet in the cytosol. Bacterial phosphatidylglycerol degradation, encoded by C07E3.9 [WBGene00007419] or Y69A2AL.2 [WBGene00044468]. GENE_LIST: C07E3.9; Y69A2AL.2
Equation: [c] : pg_BAC + (3) h2o = glyc3p + glyc + (2) Rtotal_BAC + (3) h
- Phosphatidylethanolamine (bacteria) [extracellular space] -> Phosphatidylethanolamine (bacteria) [cytosol]. Bacterial phosphatidylethanolamine uptake, encoded by NA. GENE_LIST:
Equation: pe_BAC[e] = pe_BAC[c]
- 2 H2O + Phosphatidylethanolamine (bacteria) -> 2 H+ + 2 R total from bacterial diet + sn-Glycero-3-phosphoethanolamine in the cytosol. Bacterial phosphatidylethanolamine degradation, encoded by C07E3.9 [WBGene00007419] or Y69A2AL.2 [WBGene00044468]. GENE_LIST: C07E3.9; Y69A2AL.2
Equation: [c] : pe_BAC + (2) h2o = g3pe + (2) Rtotal_BAC + (2) h
- Phosphatidylglycerol (bacteria) [extracellular space] -> Phosphatidylglycerol (bacteria) [cytosol]. Bacterial phosphatidylglycerol uptake, encoded by NA. GENE_LIST:
Equation: pg_BAC[e] = pg_BAC[c]
- Phosphatidylserine (bacteria) [extracellular space] -> Phosphatidylserine (bacteria) [cytosol]. Bacterial phosphatidylserine uptake, encoded by NA. GENE_LIST:
Equation: ps_BAC[e] = ps_BAC[c]
- 3 H2O + Phosphatidylserine (bacteria) -> Glycerol + 3 H+ + 2 R total from bacterial diet + O-Phospho-L-serine in the cytosol. Bacterial phosphatidylserine degradation, encoded by C07E3.9 [WBGene00007419] or Y69A2AL.2 [WBGene00044468]. GENE_LIST: C07E3.9; Y69A2AL.2
Equation: [c] : ps_BAC + (3) h2o = pser-L + glyc + (2) Rtotal_BAC + (3) h
- Protein component of bacterial diet [extracellular space] -> Protein component of bacterial diet [cytosol]. Bacterial peptide uptake during digestion, encoded by NA. GENE_LIST:
Equation: protein_BAC[e] = protein_BAC[c]
- Protein component of bacterial diet -> 0.064161 L-lysine + 0.079118 L-valine + 0.05432 L-isoleucine + 0.084235 L-leucine + 0.034639 phenylalanine + 0.114544 Glycine + 0.047432 L-threonine + 0.017123 L-cysteine + 0.049203 L-glutamine + 0.049203 L-glutamate + 0.040346 L-serine + 0.028735 L-methionine + 0.017713 L-histidine + 0.010628 L-tryptophan + 0.04133 L-proline + 0.025782 L-tyrosine + 0.096044 L-Alanine + 0.055304 L-Arginine + 0.04507 L-Asparagine + 0.04507 L-Aspartate in the cytosol. Bacterial peptide degradation, encoded by ND. GENE_LIST:
Equation: [c] : protein_BAC = (0.096044) ala-L + (0.055304) arg-L + (0.04507) asn-L + (0.04507) asp-L + (0.017123) cys-L + (0.049203) glu-L + (0.049203) gln-L + (0.114544) gly + (0.017713) his-L + (0.05432) ile-L + (0.084235) leu-L + (0.064161) lys-L + (0.028735) met-L + (0.034639) phe-L + (0.04133) pro-L + (0.040346) ser-L + (0.047432) thr-L + (0.010628) trp-L + (0.025782) tyr-L + (0.079118) val-L
- RNA component of bacterial diet [extracellular space] -> RNA component of bacterial diet [cytosol]. Bacterial RNA uptake during digestion, encoded by NA. GENE_LIST:
Equation: rna_BAC[e] = rna_BAC[c]
- RNA component of bacterial diet -> 0.317684 GMP + 0.267606 AMP + 0.217527 UMP + 0.197183 CMP in the cytosol. Bacterial RNA degradation, encoded by ND. GENE_LIST:
Equation: [c] : rna_BAC = (0.267606) amp + (0.197183) cmp + (0.317684) gmp + (0.217527) ump
- Soluble pool in bacterial diet -> 1e-05 (R)-pantothenate + 0.00016 Thiamin + 0.000443 Riboflavin + 1.8e-05 Protoheme + 1e-05 Folate + 0.0001 Pyridoxamine + 0.0001 Pyridoxine + 0.000102 Pyridoxal + 0.000893 Fe2+ + 1e-05 Adenosylcobalamin + 0.004018 N-acetyl-L-ornithine + 1e-05 O-Acetyl-L-serine + 1e-05 Cob(I)alamin + 0.002774 FAD + 0.001172 FMN + 0.00625 Molybdate + 1e-05 Ubiquinone-8 + 1e-05 Selenocysteine + 0.000903 Thiamine diphosphate + 1e-05 trimethylamine in the extracellular space. Bacterial soluble pool composition, encoded by NA. GENE_LIST:
Equation: [e] : soluble_BAC = (0.00625) mobd + (0.00001) q8 + (0.00016) thm + (0.000903) thmpp + (0.00001) adocbl + (0.00001) selcys + (0.00001) cbl1 + (0.000443) ribflv + (0.000018) pheme + (0.0001) pydxn + (0.000893) fe2 + (0.0001) pydam + (0.001172) fmn + (0.00001) fol + (0.004018) acorn + (0.00001) pnto-R + (0.002774) fad + (0.000102) pydx + (0.00001) tma + (0.00001) acser
- 2 H2O + Thiamine diphosphate -> 2 Phosphate + H+ + Thiamin in the extracellular space. dephosphorylation of thiamine pyrophosphate, encoded by NA. GENE_LIST:
Equation: [e] : (2) h2o + thmpp = h + (2) pi + thm

Subsystem: Bacterial digestion